A KEGG organism pathway
Organism: Paenibacillus sp. JNUCC32 (Prokaryotes > Bacteria > Bacilli > Paenibacillus)
The steps and any description are KEGG's general ones. This genome's genes are matched to them by orthology.
Only part of this genome's gene assignments is listed here.

[Reactions]
* 3-[(1-Carboxyvinyl)oxy]benzoate => 6-Amino-6-deoxyfutalosine. S-Adenosyl-L-methionine + 3-[(1-Carboxyvinyl)oxy]benzoate + H2O <=> 6-Amino-6-deoxyfutalosine + L-Methionine + HCO3- (R10667, EC 2.5.1.120). Catalysed by aminodeoxyfutalosine synthase: mqnE (JNUCC32_29690).
* Dehypoxanthine futalosine => Cyclic dehypoxanthine futalosine. Dehypoxanthine futalosine + S-Adenosyl-L-methionine <=> Cyclic dehypoxanthine futalosine + 5'-Deoxyadenosine + L-Methionine (R08588, EC 1.21.98.1). Catalysed by cyclic dehypoxanthinyl futalosine synthase: mqnC (JNUCC32_00475).

Name of this pathway: Ubiquinone and other terpenoid-quinone biosynthesis - Paenibacillus sp. JNUCC32
KEGG pathway pajn00130
Class: Metabolism > Metabolism of cofactors and vitamins
